One subsystem of ecoli_WT_Glc (lasillje/MSC-Thermo), a genome-scale metabolic model of an organism or community that the file does not name: 29 reactions.
The model file names no subsystems; reactions are grouped by the subsystem or pathway that their identifiers have in BiGG, VMH, KEGG or MetaCyc, so a group may be only a fragment of its pathway.

reaction | equation | compartment | EC | gene rule | PMID
D-alanine-D-alanine ligase (reversible) | 2 ala-D + ATP C10H12N5O13P3 -> ADP C10H12N5O10P2 + D-Alanyl-D-alanine + Phosphate + H+ | cytosol | 6.3.2.4 | - | -
UDP-N-acetylmuramoyl-L-alanyl-D-glutamyl-meso-2,6-diaminopimeloyl-D-alanyl-D-alanine synthetase | D-Alanyl-D-alanine + ATP C10H12N5O13P3 + UDP-N-acetylmuramoyl-L-alanyl-D-gamma-glutamyl-meso-2,6-diaminopimelate -> ADP C10H12N5O10P2 + Phosphate + UDP-N-acetylmuramoyl-L-alanyl-D-glutamyl-meso-2,6-diaminopimeloyl-D-alanyl-D-alanine + H+ | cytosol | 6.3.2.10 | - | -
Phospho-N-acetylmuramoyl-pentapeptide-transferase (meso-2,6-diaminopimelate) | Undecaprenyl phosphate + UDP-N-acetylmuramoyl-L-alanyl-D-glutamyl-meso-2,6-diaminopimeloyl-D-alanyl-D-alanine -> Undecaprenyl-diphospho-N-acetylmuramoyl-L-alanyl-D-glutamyl-meso-2,6-diaminopimeloyl-D-alanyl-D-alanine + UMP C9H11N2O9P + H+ | cytosol | 2.7.8.13 | - | -
UDP-N-acetylglucosamine-N-acetylmuramyl-(pentapeptide)pyrophosphoryl-undecaprenol N-acetylglucosamine transferase | UDP-N-acetyl-D-glucosamine + Undecaprenyl-diphospho-N-acetylmuramoyl-L-alanyl-D-glutamyl-meso-2,6-diaminopimeloyl-D-alanyl-D-alanine -> Undecaprenyl-diphospho-N-acetylmuramoyl-(N-acetylglucosamine)-L-ala-D-glu-meso-2,6-diaminopimeloyl-D-ala-D-ala + UDP C9H11N2O12P2 + H+ | cytosol | 2.4.1.227 | - | -
Ethanolamine ammonia-lyase | Ethanolamine <-> Acetaldehyde + Ammonia + 0.107943 H+ | cytosol | 4.3.1.7 | - | -
Glutamine-fructose-6-phosphate transaminase | D-Fructose 6-phosphate + gln-L -> D-Glucosamine 6-phosphate + glu-L + 0.64965 H+ | cytosol | 2.6.1.16 | - | -
Phosphoglucosamine mutase | D-Glucosamine 6-phosphate + 0.248508 H+ -> D-Glucosamine 1-phosphate | cytosol | 5.4.2.10 | - | -
Glucosamine-1-phosphate N-acetyltransferase | Acetyl-CoA + D-Glucosamine 1-phosphate -> N-Acetyl-D-glucosamine 1-phosphate + CoA + 0.598858 H+ | cytosol | 2.3.1.157, 2.3.1.4 | - | -
UDP-N-acetylglucosamine diphosphorylase | N-Acetyl-D-glucosamine 1-phosphate + UTP C9H11N2O15P3 + 0.11054 H+ -> Diphosphate + UDP-N-acetyl-D-glucosamine | cytosol | 2.7.7.23 | - | -
UDP-N-acetylglucosamine 1-carboxyvinyltransferase | Phosphoenolpyruvate + UDP-N-acetyl-D-glucosamine -> Phosphate + UDP-N-acetyl-3-O-(1-carboxyvinyl)-D-glucosamine | cytosol | 2.5.1.7 | - | -
UDP-N-acetylenolpyruvoylglucosamine reductase | NADPH + UDP-N-acetyl-3-O-(1-carboxyvinyl)-D-glucosamine + H+ -> NADP+ + UDP-N-acetylmuramate | cytosol | 1.3.1.98 | - | -
UDP-N-acetylmuramoyl-L-alanine synthetase | ala-L + ATP C10H12N5O13P3 + UDP-N-acetylmuramate -> ADP C10H12N5O10P2 + Phosphate + UDP-N-acetylmuramoyl-L-alanine + H+ | cytosol | 6.3.2.8 | - | -
UDP-N-acetylmuramoyl-L-alanyl-D-glutamate synthetase | ATP C10H12N5O13P3 + glu-D + UDP-N-acetylmuramoyl-L-alanine -> ADP C10H12N5O10P2 + Phosphate + UDP-N-acetylmuramoyl-L-alanyl-D-glutamate + H+ | cytosol | 6.3.2.9 | - | -
UDP-N-acetylmuramoyl-L-alanyl-D-glutamyl-meso-2,6-diaminopimelate synthetase | Meso-2,6-Diaminoheptanedioate + ATP C10H12N5O13P3 + UDP-N-acetylmuramoyl-L-alanyl-D-glutamate -> ADP C10H12N5O10P2 + Phosphate + UDP-N-acetylmuramoyl-L-alanyl-D-gamma-glutamyl-meso-2,6-diaminopimelate | cytosol | 6.3.2.13 | - | -
Glutamate racemase | glu-L -> glu-D | cytosol | 5.1.1.3 | - | -
Lysophospholipase L (acyl-glycerophosphocholine) | 0.02 agpcEC + H2O <-> Sn-Glycero-3-phosphocholine + 0.36 Hexadecanoate (n-C16:0) + 0.07 Hexadecenoate (n-C16:1) + 0.5 Octadecenoate (n-C18:1) + 0.02 Tetradecanoate (n-C14:0) + 0.05 Tetradecenoate (n-C14:1) + H+ | cytosol | - | - | -
Lysophospholipase L (acyl transfer to phosphatidylglycerol) | 0.02 agpcEC + 0.02 pgEC <-> 0.02 apgEC + Sn-Glycero-3-phosphocholine + 1.42109e-14 H+ | cytosol | - | - | -
Lysophospholipase L (acyl transfer to phosphatidylglycerol) | 0.02 agpeEC + 0.02 pgEC <-> 0.02 apgEC + Sn-Glycero-3-phosphoethanolamine + 1.42109e-14 H+ | cytosol | - | - | -
Lysophospholipase L (acyl transfer to phosphatidylglycerol) | 0.02 agpgEC + 0.02 pgEC + 1 H+ <-> 0.02 apgEC + Glycerophosphoglycerol | cytosol | - | - | -
Lysophospholipase L (acyl-glycerophosphoglycerol) | 0.02 agpgEC + H2O <-> Glycerophosphoglycerol + 0.36 Hexadecanoate (n-C16:0) + 0.07 Hexadecenoate (n-C16:1) + 0.5 Octadecenoate (n-C18:1) + 0.02 Tetradecanoate (n-C14:0) + 0.05 Tetradecenoate (n-C14:1) + 2.66454e-15 H+ | cytosol | - | - | -
Acyl-[acyl-carrier-protein] synthetase  (n-C16:0) | ACP + ATP C10H12N5O13P3 + Hexadecanoate (n-C16:0) + 19.1105 H+ <-> AMP C10H12N5O7P + Palmitoyl-ACP (n-C16:0ACP) + Diphosphate | cytosol | 6.2.1.20 | - | -
Lysophospholipase L (acyl-glycerophosphoethanolamine) | 0.02 agpeEC + H2O <-> Sn-Glycero-3-phosphoethanolamine + 0.36 Hexadecanoate (n-C16:0) + 0.07 Hexadecenoate (n-C16:1) + 0.5 Octadecenoate (n-C18:1) + 0.02 Tetradecanoate (n-C14:0) + 0.05 Tetradecenoate (n-C14:1) + H+ | cytosol | - | - | -
Phospholipase A (phosphatidylglycerol) | H2O + 0.02 pgEC <-> 0.02 agpgEC + 0.36 Hexadecanoate (n-C16:0) + 0.07 Hexadecenoate (n-C16:1) + 0.5 Octadecenoate (n-C18:1) + 0.02 Tetradecanoate (n-C14:0) + 0.05 Tetradecenoate (n-C14:1) + H+ | cytosol | - | - | -
Phosphlipase A (phosphatidylethanolamine) | H2O + 0.02 peEC <-> 0.02 agpeEC + 0.36 Hexadecanoate (n-C16:0) + 0.07 Hexadecenoate (n-C16:1) + 0.5 Octadecenoate (n-C18:1) + 0.02 Tetradecanoate (n-C14:0) + 0.05 Tetradecenoate (n-C14:1) + H+ | cytosol | - | - | -
Acyl-[acyl-carrier-protein] synthetase  (n-C16:1) | ACP + ATP C10H12N5O13P3 + Hexadecenoate (n-C16:1) + 19.1105 H+ <-> AMP C10H12N5O7P + Cis-hexadec-9-enoyl-[acyl-carrier protein] (n-C16:1) + Diphosphate | cytosol | - | - | -
Acyl-[acyl-carrier-protein] synthetase  (n-C18:1) | ACP + ATP C10H12N5O13P3 + Octadecenoate (n-C18:1) + 19.1105 H+ <-> AMP C10H12N5O7P + Cis-octadec-11-enoyl-[acyl-carrier protein] (n-C18:1) + Diphosphate | cytosol | - | - | -
Acyl-[acyl-carrier-protein] synthetase (n-C14:0) | ACP + ATP C10H12N5O13P3 + Tetradecanoate (n-C14:0) + 19.1105 H+ <-> AMP C10H12N5O7P + Myristoyl-ACP (n-C14:0ACP) + Diphosphate | cytosol | 6.2.1.20 | - | -
Acyl-[acyl-carrier-protein] synthetase  (n-C14:1) | ACP + ATP C10H12N5O13P3 + Tetradecenoate (n-C14:1) + 19.1105 H+ <-> AMP C10H12N5O7P + Diphosphate + Cis-tetradec-7-enoyl-[acyl-carrier protein] (n-C14:1) | cytosol | 6.2.1.20 | - | -
Undecaprenyl-diphosphatase | H2O + Undecaprenyl diphosphate -> Phosphate + Undecaprenyl phosphate + H+ | cytosol | - | - | -

Subsystem: Cell Envelope Biosynthesis